Path2Models BMID000000141129: Isoquinoline alkaloid biosynthesis
Organism: Meiothermus silvanus (strain ATCC 700542 / DSM 9946 / VI-R2)
4 reactions and 5 genes.
The model assigns no subsystems; reactions are grouped by the KEGG pathway of their KEGG reaction, so a group may be only a fragment of its pathway. Arrows are two-way because the pipeline did not curate directions.

1. 3,4-Dihydroxy-L-phenylalanine carboxy-lyase, EC 4.1.1.25, 4.1.1.28
   H(+) + L-dopa zwitterion <=> CO(2) + dopamine  (intracellular)
   Genes: Mesil_1832

2. L-tyrosine carboxy-lyase (tyramine-forming), EC 4.1.1.25, 4.1.1.28
   H(+) + L-tyrosine zwitterion <=> CO(2) + tyramine  (intracellular)
   Genes: Mesil_1832

3. L-tyrosine:2-oxoglutarate aminotransferase, EC 2.6.1.1, 2.6.1.5, 2.6.1.57, 2.6.1.9
   2-oxoglutarate + L-tyrosine zwitterion <=> 3-(4-hydroxyphenyl)pyruvate + L-glutamate  (intracellular)
   Genes: Mesil_3018 or Mesil_2619 or Mesil_3402 or MetaCyc_GJ9Q_2608_MONOMER

4. L-Tyrosine:oxygen oxidoreductase (deaminating), EC 1.4.3.2
   H(+) + H2O + dioxygen + L-tyrosine zwitterion <=> H(+) + NH4(+) + 3-(4-hydroxyphenyl)pyruvate + hydrogen peroxide  (intracellular)
   Genes: Mesil_2619 or Mesil_3018 or Mesil_3402